One subsystem of Core_model_1_0_0_alpha (Subasree514/Flux_Simulations), a genome-scale metabolic model of an organism or community that the file does not name: 5 reactions.

- 5-PHOSPHORIBOSYL-5-AMINOIMIDAZOLE + CARBON-DIOXIDE -> PHOSPHORIBOSYL-CARBOXY-AMINOIMIDAZOLE + 2 H+ in the plastid. AIRCARBOXY-RXN:Phosphoribosylaminoimidazole carboxylase (EC 4.1.1.21), no gene assigned.
- PHOSPHORIBOSYL-CARBOXY-AMINOIMIDAZOLE + L-ASPARTATE + ATP -> H+ + Pi + ADP + P-RIBOSYL-4-SUCCCARB-AMINOIMIDAZOLE in the plastid. SAICARSYN-RXN:Phosphoribosylaminoimidazole-succinocarboxamide synthetase (EC 6.3.2.6), no gene assigned.
- P-RIBOSYL-4-SUCCCARB-AMINOIMIDAZOLE -> Fumarate + AICAR in the plastid. AICARSYN-RXN:Adenylosuccinate lyase (EC 4.3.2.2), no gene assigned.
- AICAR + 10-FORMYL-THF -> Tetrahydrofolate + PHOSPHORIBOSYL-FORMAMIDO-CARBOXAMIDE in the plastid. AICARTRANSFORM-RXN:Phosphoribosylaminoimidazolecarboxamide formyltransferase (EC 2.1.2.3), no gene assigned.
- PHOSPHORIBOSYL-FORMAMIDO-CARBOXAMIDE -> H2O + IMP in the plastid. IMPCYCLOHYDROLASE-RXN:NIL (EC 3.5.4.10), no gene assigned.

Subsystem: inosine-5'-phosphate biosynthesis II